39485.0 (lanl/friendlyNets): biotin biosynthesis I
Organism: Lachnospira eligens
8 reactions and 7 genes.
The model file names no subsystems; reactions are grouped by the subsystem or pathway that their identifiers have in BiGG, VMH, KEGG or MetaCyc, so a group may be only a fragment of its pathway.

reaction | equation | compartment | EC | gene rule | PMID
3-oxo-glutaryl-[acp] methyl ester synthase | Malonyl-acp-methyl-ester + Malonyl-acyl-carrierprotein- ⇌ CO2 + ACP + 3-Ketoglutaryl-ACP-methyl-ester | cytosol | - | UEA98250.1 or UEA96299.1 | -
3-oxo-glutaryl-[acp] methyl ester reductase | 3-Ketoglutaryl-ACP-methyl-ester + NADPH + H+ ⇌ 3-Hydroxyglutaryl-ACP-methyl-ester + NADP | cytosol | 1.1.1.100 | UEA96298.1 or UEA98249.1 | -
RXN-11477 | 3-Hydroxyglutaryl-ACP-methyl-ester → Enoylglutaryl-ACP-methyl-esters + H2O | cytosol | 4.2.1.59 | UEA98251.1 or UEA96297.1 | -
RXN-11478 | NADPH + H+ + Enoylglutaryl-ACP-methyl-esters → Glutaryl-ACP-methyl-esters + NADP | cytosol | 1.3.1.10 | - | -
rxn46124_c0 | NAD + Glutaryl-ACP-methyl-esters → NADH + H+ + Enoylglutaryl-ACP-methyl-esters | cytosol | - | - | -
3-oxo-pimeloyl-[acp] methyl ester reductase | 3-Ketopimeloyl-ACP-methyl-esters + NADPH + H+ ⇌ NADP + 3-hydroxypimeloyl-ACP-methyl-esters | cytosol | 1.1.1.100 | UEA96298.1 or UEA98249.1 | -
RXN-11481 | 3-hydroxypimeloyl-ACP-methyl-esters → Enoylpimeloyl-ACP-methyl-esters + H2O | cytosol | 4.2.1.59 | UEA98251.1 or UEA96297.1 | -
biotin synthase | Dethiobiotin + 2 S-Adenosyl-L-methionine + L-Cysteine → L-Alanine + 2 L-Methionine + BIOT + 2 5'-Deoxyadenosine | cytosol | 2.8.1.6 | UEA96424.1 | -

Genes: UEA96298.1, UEA98249.1, UEA98251.1, UEA96297.1, UEA98250.1, UEA96299.1, UEA96424.1